Fatty Acid Metabolism in an organism or community that the file does not name
Subsystem of Skeletal Muscle ['T3(81416)'] (ACabbia/tissueModels-distance), a genome-scale metabolic model of an organism or community that the file does not name. It holds 18 reactions and 9 genes.
The model file names no subsystems; reactions are grouped by the subsystem or pathway that their identifiers have in BiGG, VMH, KEGG or MetaCyc, so a group may be only a fragment of its pathway.

1. acyl-CoA oxidase (hexadecanoyl-CoA), peroxisomal (ACOAO7p)
   dioxygen + palmitoyl-CoA(4-) => hydrogen peroxide + (E)-hexadec-2-enoyl-CoA(4-)  (peroxisome)
   Genes: HGNC:119

2. aldehyde dehydrogenase (pristanal, NAD) (ALDD21)
   H2O + NAD(1-) + Pristanal c => 2 H+ + NADH(2-) + pristanic acid  (cytoplasm)
   Genes: HGNC:403

3. carnitine dimethyl nonanoyl transferase, revsible, peroxisomal (CSNAT2x)
   (R)-carnitine + 4,8 dimethylnonanoyl-CoA <=> coenzyme A(4-) + O-(4,8-dimethylnonanoyl)carnitine  (peroxisome)
   Genes: HGNC:2342 or HGNC:2366

4. acetyl-CoA C-acetyltransferase (octanoyl-CoA), peroxisomal (ACACT4p), EC 2.3.1.16, 2.3.1.9
   3-oxodecanoyl-CoA + coenzyme A(4-) => acetyl-CoA(4-) + octanoyl-CoA(4-)  (peroxisome)
   Genes: HGNC:82

5. carnitine O-acetyltransferase, reverse direction, peroxisomal (CSNATp), EC 2.3.1.7
   acetyl-CoA(4-) + (R)-carnitine <=> O-acetyl-L-carnitine + coenzyme A(4-)  (peroxisome)
   Genes: HGNC:2342

6. acetyl-CoA C-acyltransferase (decanoyl-CoA), peroxisomal (ACACT5p), EC 2.3.1.9
   3-oxolauroyl-CoA + coenzyme A(4-) => acetyl-CoA(4-) + decanoyl-CoA(4-)  (peroxisome)
   Genes: HGNC:82

7. acetyl-CoA C-acetyltransferase (dodecanoyl), peroxisomal (ACACT6p), EC 2.3.1.16, 2.3.1.9
   3-oxotetradecanoyl-CoA + coenzyme A(4-) => acetyl-CoA(4-) + lauroyl-CoA(4-)  (peroxisome)
   Genes: HGNC:82

8. acetyl-CoA acyltransferase (tetradecanoyl-CoA), peroxisomal (ACACT7p), EC 2.3.1.155, 2.3.1.16, 2.3.1.9
   3-oxopalmitoyl-CoA(4-) + coenzyme A(4-) => acetyl-CoA(4-) + myristoyl-CoA(4-)  (peroxisome)
   Genes: HGNC:82

9. carnitine O-acetyltransferase, endolasmic reticulum (CSNATer), EC 2.3.1.7
   acetyl-CoA(4-) + (R)-carnitine <=> O-acetyl-L-carnitine + coenzyme A(4-)  (endoplasmic reticulum)
   Genes: HGNC:2342

10. carnitine O-aceyltransferase, mitochondrial (CSNATm), EC 2.3.1.7
   O-acetyl-L-carnitine + coenzyme A(4-) <=> acetyl-CoA(4-) + (R)-carnitine  (mitochondrion)
   Genes: HGNC:2342

11. dodecenoyl-Coenzyme A delta isomerase (DCIm)
   trans-dodec-2-enoyl-CoA(4-) <=> cis-dodec-3-enoyl-CoA(4-)  (mitochondrion)
   Genes: HGNC:14601 or HGNC:2703

12. formyl coa hydrolase (FCOAH), EC 3.1.2.10
   formyl-CoA(4-) + H2O => coenzyme A(4-) + formate + H+  (cytoplasm)

13. fatty-acid--CoA ligase (hexanoate, n-C6:0) (FACOAL60i)
   ATP(4-) + coenzyme A(4-) + hexanoate => AMP(2-) + hexanoyl-CoA(4-) + diphosphate(3-)  (cytoplasm)

14. Malonyl-CoA Decarboxylase cytoplasmic (MCD), EC 4.1.1.9
   H+ + malonyl-CoA(5-) => acetyl-CoA(4-) + CO2  (cytoplasm)
   Genes: HGNC:7150

15. Malonyl-CoA Decarboxylase, mitochondrial (MCDm), EC 4.1.1.9
   H+ + malonyl-CoA(5-) => acetyl-CoA(4-) + CO2  (mitochondrion)
   Genes: HGNC:7150

16. Malonyl-CoA Decarboxylase peroxisomal (MCDp), EC 4.1.1.9
   H+ + malonyl-CoA(5-) => acetyl-CoA(4-) + CO2  (peroxisome)
   Genes: HGNC:7150

17. peroxisomal acyl-CoA thioesterase (PTE3x)
   H2O + pristanoyl-CoA => coenzyme A(4-) + H+ + pristanic acid  (peroxisome)
   Genes: HGNC:18431

18. peroxisomal acyl-CoA thioesterase (PTE4x)
   H2O + phytanoyl-CoA(4-) => coenzyme A(4-) + H+ + phytanate  (peroxisome)
   Genes: HGNC:18431